One subsystem of ModelinRefCondition_oaa_c (bgoli/cbmpy-dev), a genome-scale metabolic model of an organism or community that the file does not name: 24 reactions.
The model file names no subsystems; reactions are grouped by the subsystem or pathway that their identifiers have in BiGG, VMH, KEGG or MetaCyc, so a group may be only a fragment of its pathway.

1. glycerol-3-phosphate acyltransferase (C16_1), EC 2.3.1.15
   cis-hexadec-9-enoyl-[acyl-carrier protein] (n-C16_1) + Glycerol 3-phosphate → acyl carrier protein + 1-hexadec-9-enoyl-sn-glycerol 3-phosphate  (cytosol)

2. 1-hexadec-7-enoyl-sn-glycerol 3-phosphate O-acyltransferase (n-C16_1), EC 2.3.1.51
   cis-hexadec-9-enoyl-[acyl-carrier protein] (n-C16_1) + 1-hexadec-9-enoyl-sn-glycerol 3-phosphate → acyl carrier protein + 1,2-dihexadec-9-enoyl-sn-glycerol 3-phosphate  (cytosol)

3. Phosphatidate phosphatase (n-C16_1)
   H2O + 1,2-dihexadec-9-enoyl-sn-glycerol 3-phosphate → Phosphate + 1,2-Diacyl-sn-glycerol (dihexadec-9-enoyl, n-C16_1)  (cytosol)

4. CDP-diacylglycerol synthetase (n-C16_1), EC 2.7.7.41
   H+ + 1,2-dihexadec-9-enoyl-sn-glycerol 3-phosphate + CTP → Diphosphate + CDP-1,2-dihexadec-9-enoylglycerol  (cytosol)

5. Phosphatidylglycerol synthase (n-C16_1), EC 2.7.8.5
   CDP-1,2-dihexadec-9-enoylglycerol + Glycerol 3-phosphate → H+ + CMP + Phosphatidylglycerophosphate (dihexadec-9-enoyl, n-C16_1)  (cytosol)

6. phosphatidylglycerol phosphate phosphatase (n-C16_1), EC 3.1.3.27
   H2O + Phosphatidylglycerophosphate (dihexadec-9-enoyl, n-C16_1) → Phosphate + Phosphatidylglycerol (dihexadec-9-enoyl, n-C16_1)  (cytosol)

7. glycerol-3-phosphate acyltransferase (C16_0), EC 2.3.1.15
   Palmitoyl-ACP (n-C16_0ACP) + Glycerol 3-phosphate → acyl carrier protein + 1-hexadecanoyl-sn-glycerol 3-phosphate  (cytosol)

8. 1-hexadecanoyl-sn-glycerol 3-phosphate O-acyltransferase (n-C16_0), EC 2.3.1.51
   Palmitoyl-ACP (n-C16_0ACP) + 1-hexadecanoyl-sn-glycerol 3-phosphate → acyl carrier protein + 1,2-dihexadecanoyl-sn-glycerol 3-phosphate  (cytosol)

9. CDP-diacylglycerol synthetase (n-C16_0), EC 2.7.7.41
   H+ + 1,2-dihexadecanoyl-sn-glycerol 3-phosphate + CTP → Diphosphate + CDP-1,2-dihexadecanoylglycerol  (cytosol)

10. Phosphatidylglycerol synthase (n-C16_0), EC 2.7.8.5
   CDP-1,2-dihexadecanoylglycerol + Glycerol 3-phosphate → H+ + CMP + Phosphatidylglycerophosphate (dihexadecanoyl, n-C16_0)  (cytosol)

11. phosphatidylglycerol phosphate phosphatase (n-C16_0), EC 3.1.3.27
   H2O + Phosphatidylglycerophosphate (dihexadecanoyl, n-C16_0) → Phosphate + Phosphatidylglycerol (dihexadecanoyl, n-C16_0)  (cytosol)

12. Phosphatidate phosphatase (n-C16_0), EC 3.1.3.4
   H2O + 1,2-dihexadecanoyl-sn-glycerol 3-phosphate → Phosphate + 1,2-Diacyl-sn-glycerol (dihexadecanoyl, n-C16_0)  (cytosol)

13. glycerol-3-phosphate acyltransferase (C18_1), EC 2.3.1.15
   cis-octadec-11-enoyl-[acyl-carrier protein] (n-C18_1) + Glycerol 3-phosphate → acyl carrier protein + 1-octadec-11-enoyl-sn-glycerol 3-phosphate  (cytosol)

14. 1-octadec-7-enoyl-sn-glycerol 3-phosphate O-acyltransferase (n-C18_1), EC 2.3.1.51
   1-octadec-11-enoyl-sn-glycerol 3-phosphate + cis-octadec-11-enoyl-[acyl-carrier protein] (n-C18_1) → acyl carrier protein + 1,2-dioctadec-11-enoyl-sn-glycerol 3-phosphate  (cytosol)

15. CDP-diacylglycerol synthetase (n-C18_1), EC 2.7.7.41
   H+ + 1,2-dioctadec-11-enoyl-sn-glycerol 3-phosphate + CTP → Diphosphate + CDP-1,2-dioctadec-11-enoylglycerol  (cytosol)

16. Phosphatidylglycerol synthase (n-C18_1), EC 2.7.8.5
   CDP-1,2-dioctadec-11-enoylglycerol + Glycerol 3-phosphate → H+ + CMP + Phosphatidylglycerophosphate (dioctadec-11-enoyl, n-C18_1)  (cytosol)

17. phosphatidylglycerol phosphate phosphatase (n-C18_1), EC 3.1.3.27
   H2O + Phosphatidylglycerophosphate (dioctadec-11-enoyl, n-C18_1) → Phosphate + Phosphatidylglycerol (dioctadec-enoyl, n-C18_1)  (cytosol)

18. Phosphatidate phosphatase (n-C18_1)
   H2O + 1,2-dioctadec-11-enoyl-sn-glycerol 3-phosphate → Phosphate + 1,2-Diacyl-sn-glycerol (dioctadec-11-enoyl, n-C18_1)  (cytosol)

19. glycerol-3-phosphate acyltransferase (C18_0), EC 2.3.1.15
   Octadecanoyl-ACP (n-C18_0ACP) + Glycerol 3-phosphate → acyl carrier protein + 1-octadecanoyl-sn-glycerol 3-phosphate  (cytosol)

20. 1-octadecanoyl-sn-glycerol 3-phosphate O-acyltransferase (n-C18_0), EC 2.3.1.51
   1-octadecanoyl-sn-glycerol 3-phosphate + Octadecanoyl-ACP (n-C18_0ACP) → acyl carrier protein + 1,2-dioctadecanoyl-sn-glycerol 3-phosphate  (cytosol)

21. Phosphatidate phosphatase (n-C18_0)
   H2O + 1,2-dioctadecanoyl-sn-glycerol 3-phosphate → Phosphate + 1,2-Diacyl-sn-glycerol (dioctadecanoyl, n-C18_0)  (cytosol)

22. CDP-diacylglycerol synthetase (n-C18_0), EC 2.7.7.41
   H+ + 1,2-dioctadecanoyl-sn-glycerol 3-phosphate + CTP → Diphosphate + CDP-1,2-dioctadecanoylglycerol  (cytosol)

23. Phosphatidylglycerol synthase (n-C18_0), EC 2.7.8.5
   CDP-1,2-dioctadecanoylglycerol + Glycerol 3-phosphate → H+ + CMP + Phosphatidylglycerophosphate (dioctadecanoyl, n-C18_0)  (cytosol)

24. phosphatidylglycerol phosphate phosphatase (n-C18_0), EC 3.1.3.27
   H2O + Phosphatidylglycerophosphate (dioctadecanoyl, n-C18_0) → Phosphate + Phosphatidylglycerol (dioctadecanoyl, n-C18_0)  (cytosol)

Subsystem: Glycerophospholipid metabolism